Starch and sucrose metabolism in an organism or community that the file does not name
Subsystem of ModelinRefCondition_hisp_c (bgoli/cbmpy-dev), a genome-scale metabolic model of an organism or community that the file does not name. It holds 3 reactions.
The model file names no subsystems; reactions are grouped by the subsystem or pathway that their identifiers have in BiGG, VMH, KEGG or MetaCyc, so a group may be only a fragment of its pathway.

reaction | equation | compartment | EC | gene rule | PMID
glucosylglycerol-phosphate synthase | Glycerol 3-phosphate + ADPglucose => ADP + H+ + 2-(beta-D-Glucosyl)-sn-glycerol 3-phosphate | cytosol | 2.4.1.213 | - | -
glucosylglycerol 3-phosphatase | H2O + 2-(beta-D-Glucosyl)-sn-glycerol 3-phosphate => Phosphate + 2-(beta-D-Glucosyl)-sn-glycerol | cytosol | 3.1.3.69 | - | -
alpha-glucosidase | H2O + Maltose => 2 D-Glucose | cytosol | 3.2.1.20 | - | -